Purine metabolism in an organism or community that the file does not name
Subsystem of Model Exported from COBRA Toolbox (emilpaulitz/PCM), a genome-scale metabolic model of an organism or community that the file does not name. It holds 32 reactions and 25 genes.

1. 1-(5'-phosphoribosyl)-5-amino-4-(N-succinocarboxamide)-imidazole AMP-lyase (R04559), EC 4.3.2.2
   (2S)-2-[5-amino-1-(5-O-phosphonato-beta-D-ribosyl)imidazole-4-carboxamido]succinate -> Fumarate + 5-amino-1-(5-phospho-D-ribosyl)imidazole-4-carboxamide  (chloroplast)
   Genes: ATws_4_1G41570 or ATws_4_4G26000

2. formate:N1-(5-phospho-beta-D-ribosyl)glycinamide ligase (ADP-forming) (R06974), EC 6.3.1.21
   Adenosine 5-triphosphate + Formate + 5-phosphoribosylglycineamide -> Adenosine 5-diphosphate + Orthophosphate + H+, proton + 5-phosphoribosyl-formylglycinamide  (chloroplast)
   Note: Evidence and GPR from Uniprot or BRENDA

3. ATP:AMP phosphotransferase (R00127), EC 2.7.4.3
   Adenosine 5-triphosphate + Adenosine 5-monophosphate <-> 2 Adenosine 5-diphosphate  (chloroplast)
   Genes: ATws_4_5G35350

4. ATP:IDP phosphotransferase (R00722), EC 2.7.4.6
   Adenosine 5-triphosphate + H+, proton + IDP <-> Adenosine 5-diphosphate + ITP  (chloroplast)
   Genes: ATws_4_5G61690

5. ATP:GMP phosphotransferase (R00332), EC 2.7.4.8
   Adenosine 5-triphosphate + GMP <-> Adenosine 5-diphosphate + Guanosine diphosphate + 2 H+, proton  (chloroplast)
   Genes: At3g06200
   Note: Imported from aragem model, gpr from Uniprot

6. 2'-deoxyadenosine 5'-diphosphate:oxidized-thioredoxin 2'-oxidoreductase (R02017), EC 1.17.4.1
   Adenosine 5-diphosphate + Thioredoxin -> H2O, water + dADP + Thioredoxin disulfide  (chloroplast)
   Note: Evidence and GPR from Uniprot or BRENDA

7. 5-phosphoribosylamine:diphosphate phospho-alpha-D-ribosyltransferase (glutamate-amidating) (R01072), EC 2.4.2.14
   Diphosphate, Pyrophosphate + Glutamate + 5-phospho-beta-D-ribosylaminium <-> H2O, water + Glutamine + 5-Phosphoribosyl 1-pyrophosphate  (chloroplast)
   Genes: ATws_4_2G16750 or ATws_4_4G42060 or ATws_4_4G46060

8. IMP 1,2-hydrolase (decyclizing) (R01127), EC 3.5.4.10
   H2O, water + Inosine 5-Monophosphate <-> 5-Formamidoimidazole-4-carboxamide ribotide  (chloroplast)
   Genes: ATws_4_2G33770

9. ATP pyrophosphohydrolase (R00087), EC 3.1.4.1, 3.6.1.8, 3.6.1.9
   H2O, water + Adenosine 5-triphosphate -> Diphosphate, Pyrophosphate + Adenosine 5-monophosphate + H+, proton  (chloroplast)

10. AMP:diphosphate phospho-D-ribosyltransferase (R00190), EC 2.4.2.7
   Diphosphate, Pyrophosphate + Adenosine 5-monophosphate <-> 5-Phosphoribosyl 1-pyrophosphate + Adenine  (chloroplast)
   Genes: At1g27450

11. adenosine 5'-monophosphate phosphohydrolase (R00183), EC 3.1.3.5
   H2O, water + Adenosine 5-monophosphate -> Orthophosphate + Adenosine  (chloroplast)
   Note: Evidence and GPR from Uniprot or BRENDA

12. ATP:adenosine 5'-phosphotransferase (R00185), EC 2.7.1.20
   Adenosine 5-triphosphate + Adenosine -> Adenosine 5-diphosphate + Adenosine 5-monophosphate + H+, proton  (chloroplast)
   Note: Evidence and GPR from Uniprot or BRENDA

13. AMP aminohydrolase (R00181), EC 3.5.4.17, 3.5.4.6
   H2O, water + Adenosine 5-monophosphate + H+, proton -> Ammonia + Inosine 5-Monophosphate  (chloroplast)
   Note: Evidence and GPR from Uniprot or BRENDA

14. IMP_L-Aspartate ligase (IMPAL_h), EC 6.3.4.4
   Guanosine triphosphate + Aspartate + Inosine 5-Monophosphate -> Orthophosphate + Guanosine diphosphate + 2 H+, proton + adenylo-succinate  (chloroplast)
   Genes: ATws_4_3G52740

15. 1-(5-phospho-D-ribosyl)-5-amino-4-imidazolecarboxylate carboxy-lyase (R04209), EC 4.1.1.21
   H+, proton + 5-amino-1-(5-phosphonato-D-ribosyl)imidazolium-4-carboxylate <-> CO2, carbon dioxide + 5-Aminoimidazole ribonucleotide  (chloroplast)
   Genes: ATws_4_2G36280

16. ATP:adenylylsulfate 3'-phosphotransferase (R00509), EC 2.7.1.25
   Adenosine 5-triphosphate + 3 H+, proton + Adenosine 5-phosphosulfate -> Adenosine 5-diphosphate + 3'-Phosphoadenylyl sulfate  (chloroplast)
   Genes: At2g14750 or At4g39940 or At5g67520
   Note: Imported from aragem model, gpr from Uniprot

17. ATP:dGDP phosphotransferase (R01857), EC 2.7.4.6
   Adenosine 5-triphosphate + H+, proton + dGDP -> Adenosine 5-diphosphate + dGTP  (chloroplast)
   Genes: At4g11010 or At4g23900 or At5g63310

18. D-Ribose 1,5-phosphomutase (R01057), EC 5.4.2.2
   alpha-D-Ribose 1-phosphate <-> 2 H+, proton + D-Ribose 5-phosphate  (chloroplast)
   Genes: At5g51820

19. 2'-deoxyguanosine 5'-diphosphate:oxidized-thioredoxin 2'-oxidoreductase (R02019), EC 1.17.4.1
   Guanosine diphosphate + 3 H+, proton + Thioredoxin -> H2O, water + dGDP + Thioredoxin disulfide  (chloroplast)
   Note: Evidence and GPR from Uniprot or BRENDA

20. GTP phosphohydrolase (R00335), EC 3.6.1.5, 3.6.5.1, 3.6.5.2, 3.6.5.3
   H2O, water + Guanosine triphosphate -> Orthophosphate + Guanosine diphosphate + H+, proton  (chloroplast)
   Note: Imported from aragem model, gpr from Uniprot

21. guanosine-3',5'-bis(diphosphate) 3'-diphosphohydrolase (R00336), EC 3.1.7.2
   H2O, water + Guanosine 3',5'-bis(diphosphate) <-> Diphosphate, Pyrophosphate + Guanosine diphosphate + H+, proton  (chloroplast)
   Note: Evidence and GPR from Uniprot or BRENDA

22. IMP:NAD+ oxidoreductase (R01130), EC 1.1.1.205
   H2O, water + Nicotinamide adenine dinucleotide + H+, proton + Inosine 5-Monophosphate <-> Nicotinamide adenine dinucleotide - reduced + Xanthosine 5'-phosphate  (chloroplast)
   Note: Evidence and GPR from Uniprot or BRENDA

23. xanthosine-5'-phosphate:L-glutamine amido-ligase (AMP-forming) (R01231), EC 6.3.5.2
   H2O, water + Adenosine 5-triphosphate + Glutamine + Xanthosine 5'-phosphate -> Diphosphate, Pyrophosphate + Adenosine 5-monophosphate + Glutamate + 2 H+, proton + GMP  (chloroplast)
   Note: Evidence and GPR from Uniprot or BRENDA

24. ATP:guanosine 5'-phosphotransferase (R01228), EC 2.7.1.73
   Adenosine 5-triphosphate + H+, proton + Guanosine -> Adenosine 5-diphosphate + GMP  (chloroplast)
   Note: Evidence and GPR from Uniprot or BRENDA

25. guanosine 5'-monophosphate phosphohydrolase (R01227), EC 3.1.3.5
   H2O, water + GMP -> Orthophosphate + 2 H+, proton + Guanosine  (chloroplast)
   Note: Evidence and GPR from Uniprot or BRENDA

26. xanthosine-5'-phosphate:ammonia ligase (AMP-forming) (R01230), EC 6.3.5.2
   Adenosine 5-triphosphate + Ammonia + Xanthosine 5'-phosphate -> Diphosphate, Pyrophosphate + Adenosine 5-monophosphate + 2 H+, proton + GMP  (chloroplast)
   Note: Evidence and GPR from Uniprot or BRENDA

27. ATP:GDP phosphotransferase (R00330), EC 2.7.4.6
   Adenosine 5-triphosphate + Guanosine diphosphate -> Adenosine 5-diphosphate + Guanosine triphosphate  (chloroplast)
   Genes: ATws_4_5G61690

28. ATP:GTP 3'-diphosphotransferase (R00429), EC 2.7.6.5
   Adenosine 5-triphosphate + Guanosine triphosphate -> Adenosine 5-monophosphate + Guanosine 3'-diphosphate 5'-triphosphate  (chloroplast)
   Genes: At1g54130 or At3g14050 or At3g17470 or At4g02260
   Note: Imported from aragem model, gpr from Uniprot

29. ADP-ribose ribophosphohydrolase (R01054), EC 3.6.1.13, 3.6.1.21, 3.6.1.53
   H2O, water + ADP-ribose -> Adenosine 5-monophosphate + 4 H+, proton + D-Ribose 5-phosphate  (chloroplast)
   Genes: At2g42070 or At4g11980
   Note: Imported from aragem model, gpr from Uniprot

30. rxn01375 (R01885), EC 3.6.1.21
   H2O, water + ADP-ribose -> Adenosine 5-monophosphate + 2 H+, proton + alpha-D-Ribose 1-phosphate  (chloroplast)
   Genes: At4g11980
   Note: Imported from aragem model, gpr from Uniprot

31. N6-(1,2-dicarboxyethyl)AMP AMP-lyase (fumarate-forming) (R01083), EC 4.3.2.2
   adenylo-succinate -> Adenosine 5-monophosphate + Fumarate  (chloroplast)
   Genes: ATws_4_1G41570 or ATws_4_4G26000

32. ATP:dADP phosphotransferase (R01137), EC 2.7.4.6
   Adenosine 5-triphosphate + dADP -> Adenosine 5-diphosphate + dATP  (chloroplast)
   Genes: ATws_4_5G61690

Genes: ATws_4_5G35350, ATws_4_5G61690, ATws_4_2G16750, ATws_4_4G42060, ATws_4_4G46060, ATws_4_1G41570, ATws_4_4G26000, ATws_4_2G33770, ATws_4_2G36280, ATws_4_3G52740, At1g27450, At1g54130, At3g14050, At3g17470, At4g02260, At2g14750, At4g39940, At5g67520, At4g11010, At4g23900, At5g63310, At2g42070, At4g11980, At3g06200, At5g51820